De Novo Triacylglycerol Biosynthesis TG(20:2(11Z,14Z)/24:1(15Z)/18:4(6Z,9Z,12Z,15Z)) (SMP0160421, PW162090)

Organism: Bos taurus
Category: Metabolite Pathway / Metabolic
Propagated by homology from SMP0034845

Description:
A triglyceride (TG, triacylglycerol, TAG, or triacylglyceride) is an ester derived from glycerol and three fatty acids. Triglycerides are the main constituents of body fat in humans and other animals, as well as vegetable fat. They are also present in the blood to enable the bidirectional transference of adipose fat and blood glucose from the liver, and are a major component of human skin oils. (Wikipedia) De novo biosynthesis of triglycerides is also known as the phosphatidic acid pathway, and it is mainly associated with the liver and adipose tissue. All membrane-localized enzymes are coloured dark green in the image. First, dihydroxyacetone phosphate (or glycerone phosphate) from glycolysis is used by the cytosolic enzyme glycerol-3-phosphate dehydrogenase [NAD(+)] to synthesize sn-glycerol 3-phosphate. Second, the mitochondrial outer membrane enzyme glycerol-3-phosphate acyltransferase esterifies an acyl-group to the sn-1 position of sn-glycerol 3-phosphate to form 1-acyl-sn-glycerol 3-phosphate (lysophosphatidic acid or LPA). The next three steps are localized to the endoplasmic reticulum membrane. The enzyme 1-acyl-sn-glycerol-3-phosphate acyltransferase converts LPA into phosphatidic acid (1,2-diacyl-sn-glycerol 3-phosphate) by esterifying an acyl-group to the sn-2 position of the glycerol backbone. Next, magnesium-dependent phosphatidate phosphatase catalyzes the conversion of phosphatidic acid into diacylglycerol. Last, the enzyme diacylglycerol O-acyltransferase synthesizes triacylglycerol from diacylglycerol and a fatty acyl-CoA.

Proteins:
Glycerol-3-phosphate dehydrogenase [NAD(+)], cytoplasmic (GPD1, Q5EA88)

Metabolites:
Coenzyme A; DG(20:2(11Z,14Z)/24:1(15Z)/0:0); Dihydroxyacetone phosphate; Eicosadienoyl-CoA; Glycerol 3-phosphate; Hydrogen Ion; LysoPA(20:2(11Z,14Z)/0:0); NAD; NADH; Nervonoyl-CoA; PA(20:2(11Z,14Z)/24:1(15Z)); Phosphate; Stearidonoyl-CoA; TG(20:2(11Z,14Z)/24:1(15Z)/18:4(6Z,9Z,12Z,15Z)); Water

Reactions among these elements:
1. Dihydroxyacetone phosphate + NADH => Glycerol 3-phosphate + NAD; catalysed by Glycerol-3-phosphate dehydrogenase [NAD(+)], cytoplasmic (GPD1)
2. Eicosadienoyl-CoA + Glycerol 3-phosphate => Coenzyme A + LysoPA(20:2(11Z,14Z)/0:0); catalysed by Glycerol-3-phosphate acyltransferase (GNPAT)
3. LysoPA(20:2(11Z,14Z)/0:0) + Nervonoyl-CoA => Coenzyme A + PA(20:2(11Z,14Z)/24:1(15Z)); catalysed by 1-Acyl-sn-glycerol-3-phosphate acyltransferase (AGPAT1)
4. PA(20:2(11Z,14Z)/24:1(15Z)) + Water => DG(20:2(11Z,14Z)/24:1(15Z)/0:0) + Phosphate; catalysed by Phosphatidate phosphatase
5. DG(20:2(11Z,14Z)/24:1(15Z)/0:0) + Stearidonoyl-CoA => TG(20:2(11Z,14Z)/24:1(15Z)/18:4(6Z,9Z,12Z,15Z)) + Coenzyme A; catalysed by Diacylglycerol O-acyltransferase

References:
PMID 16305752, PMID 16276094, PMID 11860120, PMID 19393038, PMID 11827942, PMID 12077321